Oscillatoria-nigro-viridis (paromita98/RECONSTRUCTION-OF-GENOME-SCALE-METABOLIC-MODEL): adenosine deoxyribonucleotides de novo biosynthesis II
Organism: an organism or community that the file does not name
12 reactions.

1. ATP:2'-deoxy-5-hydroxymethylcytidine-5'-diphosphate phosphotransferase (rxn00107_c0), EC 2.7.4.6
   ATP + 2'-Deoxy-5-hydroxymethylcytidine-5'-diphosphate <-> ADP + 2'-Deoxy-5-hydroxymethylcytidine-5'-triphosphate  (cytosol)
   KEGG R00139; MetaNetX MNXR106405

2. ATP:UDP phosphotransferase (rxn00117_c0), EC 2.7.4.6
   ATP + UDP <-> ADP + UTP  (cytosol)
   KEGG R00156; MetaNetX MNXR101935

3. ATP:GDP phosphotransferase (rxn00237_c0), EC 2.7.4.6
   ATP + GDP <-> ADP + GTP  (cytosol)
   KEGG R00330; MetaNetX MNXR96119

4. ATP:nucleoside-diphosphate phosphotransferase (rxn00238_c0), EC 2.7.4.6
   ATP + NDP <-> ADP + NTP  (cytosol)
   KEGG R00331; MetaNetX MNXR106478

5. ATP:CDP phosphotransferase (rxn00409_c0), EC 2.7.4.6
   ATP + CDP <-> ADP + CTP  (cytosol)
   KEGG R00570; MetaNetX MNXR101936

6. ATP:IDP phosphotransferase (rxn00515_c0), EC 2.7.4.6
   ATP + IDP <-> ADP + ITP  (cytosol)
   KEGG R00722; MetaNetX MNXR101941

7. ATP:dADP phosphotransferase (rxn00839_c0), EC 2.7.4.6
   ATP + dADP <-> ADP + dATP  (cytosol)
   KEGG R01137; MetaNetX MNXR101940

8. ATP:dGDP phosphotransferase (rxn01353_c0), EC 2.7.4.6
   ATP + dGDP <-> ADP + dGTP  (cytosol)
   KEGG R01857; MetaNetX MNXR96118

9. ATP:dTDP phosphotransferase (rxn01512_c0), EC 2.7.4.6
   ATP + dTDP <-> ADP + TTP  (cytosol)
   KEGG R02093; MetaNetX MNXR101937

10. ATP:dCDP phosphotransferase (rxn01673_c0), EC 2.7.4.6
   ATP + dCDP <-> ADP + dCTP  (cytosol)
   KEGG R02326; MetaNetX MNXR101939

11. ATP:dUDP phosphotransferase (rxn01678_c0), EC 2.7.4.6
   ATP + dUDP <-> ADP + dUTP  (cytosol)
   KEGG R02331; MetaNetX MNXR101938

12. ATP:dIDP phosphotransferase (rxn02517_c0), EC 2.7.4.6
   ATP + dIDP <-> ADP + dITP  (cytosol)
   KEGG R03530; MetaNetX MNXR101934